model_ppu4 (SystemsBioinformatics/pub-data): Glycolysis / Gluconeogenesis
Organism: Pseudomonas putida KT2440
9 reactions and 13 genes.

1. R00754 (Ethanol+NAD+<=>Acetaldehyde+NADH+H+) (010668)
   Ethanol + NAD+ <-> Acetaldehyde + H+ + NADH  (C 00001)
   Genes: PP_3839

2. R05198 (Ethanol+2Ferricytochromec<=>2Ferrocytochromec+Acetaldehyde+2H+) (008205)
   2 Ferricytochrome c + Ethanol <-> 2 Ferrocytochrome c + Acetaldehyde + 2 H+  (C 00001)
   Genes: PP_2674 or PP_2675

3. R00710 (Acetaldehyde+NAD++H2O<=>Acetate+NADH+H+) (011153)
   Acetaldehyde + NAD+ + H2O <-> Acetate + H+ + NADH  (C 00001)
   Genes: PP_0545 or PP_2694 or PP_2589 or PP_2487

4. R00235 (ATP+Acetate+CoA<=>AMP+Diphosphate+Acetyl-CoA) (003133)
   ATP + CoA + Acetate <-> Acetyl-CoA + Diphosphate + AMP  (C 00001)
   Genes: PP_2795

5. R00711 (Acetaldehyde+NADP++H2O<=>Acetate+NADPH+H+) (011154)
   Acetaldehyde + H2O + NADP+ <-> Acetate + H+ + NADPH  (C 00001)
   Genes: PP_2694 or PP_1256 or PP_2589

6. R01516 (2,3-Bisphospho-D-glycerate+Proteinhistidine<=>3-Phospho-D-glycerate+ProteinN(tau)-phospho-L-histidine) (003011)
   Protein histidine + 2,3-Bisphospho-D-glycerate <-> Protein N(tau)-phospho-L-histidine + 3-Phospho-D-glycerate  (C 00001)
   Genes: PP_4450 or PP_3923

7. R01518 (2-Phospho-D-glycerate<=>3-Phospho-D-glycerate) (002999)
   2-Phospho-D-glycerate <-> 3-Phospho-D-glycerate  (C 00001)
   Genes: PP_4450 or PP_3923

8. R00959 (D-Glucose1-phosphate<=>alpha-D-Glucose6-phosphate) (009666)
   D-Glucose 1-phosphate <-> alpha-D-Glucose 6-phosphate  (C 00001)
   Genes: PP_1777

9. R01602 (alpha-D-Glucose<=>beta-D-Glucose) (007765)
   alpha-D-Glucose <-> beta-D-Glucose  (C 00001)
   Genes: PP_1165